Nucleotide metabolism - Watersipora subatra (red ripple bryozoan)
KEGG pathway wsb01232
Organism: Watersipora subatra (red ripple bryozoan) (Eukaryotes > Animals > other Protostomes > Bryozoa)
Projected from a reference pathway through KEGG orthologs, so not all of it need apply to this organism.
Only part of this genome's gene assignments is listed here.
Class: Pathway map

## Reactions
dTMP => dTDP. ATP + dTMP <=> ADP + dTDP (R02094, EC 2.7.4.9). Catalysed by dTMP kinase: 137405883.
GMP => IMP. IMP + Ammonia + NADP+ <=> GMP + NADPH + H+ (R01134, EC 1.7.1.7). Catalysed by GMP reductase: 137394466.
Uridine => UMP. ATP + Uridine <=> ADP + UMP (R00964, EC 2.7.1.48). Catalysed by uridine kinase: 137395112.
Uridine => UMP. GTP + Uridine <=> GDP + UMP (R00968, EC 2.7.1.48). Catalysed by uridine kinase: 137395112.
Cytidine => CMP. ATP + Cytidine <=> ADP + CMP (R00513, EC 2.7.1.48). Catalysed by uridine kinase: 137395112.
Cytidine => CMP. GTP + Cytidine <=> GDP + CMP (R00517, EC 2.7.1.48). Catalysed by uridine kinase: 137395112.
dUMP => dUDP. ATP + dUMP <=> ADP + dUDP (R02098, EC 2.7.4.9). Catalysed by dTMP kinase: 137405883.
